One subsystem of Escherichia coli (SysBioChalmers/MESBcourse), a genome-scale metabolic model of Escherichia coli: 325 reactions and 239 genes (part 1 of 2).

- 1,2-Diacyl-sn-glycerol (didodecanoyl, n-C12:0) [periplasm] → 1,2-Diacyl-sn-glycerol (didodecanoyl, n-C12:0) [cytoplasm]. 1,2 diacylglycerol transport via flipping (periplasm to cytoplasm, n-C12:0), no gene assigned.
- 1,2-Diacyl-sn-glycerol (ditetradecanoyl, n-C14:0) [periplasm] → 1,2-Diacyl-sn-glycerol (ditetradecanoyl, n-C14:0) [cytoplasm]. 1,2 diacylglycerol transport via flipping (periplasm to cytoplasm, n-C14:0), no gene assigned.
- 1,2-Diacyl-sn-glycerol (ditetradec-7-enoyl, n-C14:1) [periplasm] → 1,2-Diacyl-sn-glycerol (ditetradec-7-enoyl, n-C14:1) [cytoplasm]. 1,2 diacylglycerol transport via flipping (periplasm to cytoplasm, n-C14:1), no gene assigned.
- 1,2-Diacyl-sn-glycerol (dihexadecanoyl, n-C16:0) [periplasm] → 1,2-Diacyl-sn-glycerol (dihexadecanoyl, n-C16:0) [cytoplasm]. 1,2 diacylglycerol transport via flipping (periplasm to cytoplasm, n-C16:0), no gene assigned.
- 1,2-Diacyl-sn-glycerol (dihexadec-9-enoyl, n-C16:1) [periplasm] → 1,2-Diacyl-sn-glycerol (dihexadec-9-enoyl, n-C16:1) [cytoplasm]. 1,2 diacylglycerol transport via flipping (periplasm to cytoplasm, n-C16:1), no gene assigned.
- 1,2-Diacyl-sn-glycerol (dioctadecanoyl, n-C18:0) [periplasm] → 1,2-Diacyl-sn-glycerol (dioctadecanoyl, n-C18:0) [cytoplasm]. 1,2 diacylglycerol transport via flipping (periplasm to cytoplasm, n-C18:0), no gene assigned.
- 1,2-Diacyl-sn-glycerol (dioctadec-11-enoyl, n-C18:1) [periplasm] → 1,2-Diacyl-sn-glycerol (dioctadec-11-enoyl, n-C18:1) [cytoplasm]. 1,2 diacylglycerol transport via flipping (periplasm to cytoplasm, n-C18:1), no gene assigned.
- (R)-Propane-1,2-diol [periplasm] ⇌ (R)-Propane-1,2-diol [cytoplasm]. (R)-Propane-1,2-diol facilitated transport (periplasm), no gene assigned.
- (S)-Propane-1,2-diol [periplasm] ⇌ (S)-Propane-1,2-diol [cytoplasm]. (S)-Propane-1,2-diol facilitated transport (periplasm), no gene assigned.
- 1,4-alpha-D-glucan [periplasm] + ATP [cytoplasm] + H2O [cytoplasm] → 1,4-alpha-D-glucan [cytoplasm] + ADP [cytoplasm] + H+ [cytoplasm] + Phosphate [cytoplasm]. 1,4-alpha-D-glucan transport via ABC system (periplasm), encoded by ECD_03906 and ECD_03905 and ECD_03904 and ECD_03907.
- 2,3-diaminopropionate [periplasm] + H+ [periplasm] → 2,3-diaminopropionate [cytoplasm] + H+ [cytoplasm]. 2,3-diaminopropionate transport in via proton symport, no gene assigned.
- 2-dodecanoyl-sn-glycerol 3-phosphate [periplasm] → 2-dodecanoyl-sn-glycerol 3-phosphate [cytoplasm]. 2-Acyl-sn-glycero-3-phosphatidate (n-C12:0) transporter via facilitated diffusion (periplasm), encoded by ECD_02683.
- 2-tetradecanoyl-sn-glycerol 3-phosphate [periplasm] → 2-tetradecanoyl-sn-glycerol 3-phosphate [cytoplasm]. 2-Acyl-sn-glycero-3-phosphatidate (n-C14:0) transporter via facilitated diffusion (periplasm), encoded by ECD_02683.
- 2-tetradec-7-enoyl-sn-glycerol 3-phosphate [periplasm] → 2-tetradec-7-enoyl-sn-glycerol 3-phosphate [cytoplasm]. 2-Acyl-sn-glycero-3-phosphatidate (n-C14:1) transporter via facilitated diffusion (periplasm), encoded by ECD_02683.
- 2-hexadecanoyl-sn-glycerol 3-phosphate [periplasm] → 2-hexadecanoyl-sn-glycerol 3-phosphate [cytoplasm]. 2-Acyl-sn-glycero-3-phosphatidate (n-C16:0) transporter via facilitated diffusion (periplasm), encoded by ECD_02683.
- 2-hexadec-9-enoyl-sn-glycerol 3-phosphate [periplasm] → 2-hexadec-9-enoyl-sn-glycerol 3-phosphate [cytoplasm]. 2-Acyl-sn-glycero-3-phosphatidate (n-C16:1) transporter via facilitated diffusion (periplasm), encoded by ECD_02683.
- 2-octadecanoyl-sn-glycerol 3-phosphate [periplasm] → 2-octadecanoyl-sn-glycerol 3-phosphate [cytoplasm]. 2-Acyl-sn-glycero-3-phosphatidate (n-C18:0) transporter via facilitated diffusion (periplasm), encoded by ECD_02683.
- 2-octadec-11-enoyl-sn-glycerol 3-phosphate [periplasm] → 2-octadec-11-enoyl-sn-glycerol 3-phosphate [cytoplasm]. 2-Acyl-sn-glycero-3-phosphatidate (n-C18:1) transporter via facilitated diffusion (periplasm), encoded by ECD_02683.
- 2-Acyl-sn-glycero-3-phosphoethanolamine (n-C12:0) [periplasm] → 2-Acyl-sn-glycero-3-phosphoethanolamine (n-C12:0) [cytoplasm]. 2-Acyl-sn-glycero-3-phosphoethanolamine (n-C12:0) transporter via facilitated diffusion (periplasm), encoded by ECD_02683.
- 2-Acyl-sn-glycero-3-phosphoethanolamine (n-C14:0) [periplasm] → 2-Acyl-sn-glycero-3-phosphoethanolamine (n-C14:0) [cytoplasm]. 2-Acyl-sn-glycero-3-phosphoethanolamine (n-C14:0) transporter via facilitated diffusion (periplasm), encoded by ECD_02683.
- 2-Acyl-sn-glycero-3-phosphoethanolamine (n-C14:1) [periplasm] → 2-Acyl-sn-glycero-3-phosphoethanolamine (n-C14:1) [cytoplasm]. 2-Acyl-sn-glycero-3-phosphoethanolamine (n-C14:1) transporter via facilitated diffusion (periplasm), encoded by ECD_02683.
- 2-Acyl-sn-glycero-3-phosphoethanolamine (n-C16:0) [periplasm] → 2-Acyl-sn-glycero-3-phosphoethanolamine (n-C16:0) [cytoplasm]. 2-Acyl-sn-glycero-3-phosphoethanolamine (n-C16:0) transporter via facilitated diffusion (periplasm), encoded by ECD_02683.
- 2-Acyl-sn-glycero-3-phosphoethanolamine (n-C16:1) [periplasm] → 2-Acyl-sn-glycero-3-phosphoethanolamine (n-C16:1) [cytoplasm]. 2-Acyl-sn-glycero-3-phosphoethanolamine (n-C16:1) transporter via facilitated diffusion (periplasm), encoded by ECD_02683.
- 2-Acyl-sn-glycero-3-phosphoethanolamine (n-C18:0) [periplasm] → 2-Acyl-sn-glycero-3-phosphoethanolamine (n-C18:0) [cytoplasm]. 2-Acyl-sn-glycero-3-phosphoethanolamine (n-C18:0) transporter via facilitated diffusion (periplasm), encoded by ECD_02683.
- 2-Acyl-sn-glycero-3-phosphoethanolamine (n-C18:1) [periplasm] → 2-Acyl-sn-glycero-3-phosphoethanolamine (n-C18:1) [cytoplasm]. 2-Acyl-sn-glycero-3-phosphoethanolamine (n-C18:1) transporter via facilitated diffusion (periplasm), encoded by ECD_02683.
- 2-Acyl-sn-glycero-3-phosphoglycerol (n-C12:0) [periplasm] → 2-Acyl-sn-glycero-3-phosphoglycerol (n-C12:0) [cytoplasm]. 2-Acyl-sn-glycero-3-phosphoglycerol (n-C12:0) transporter via facilitated diffusion (periplasm), encoded by ECD_02683.
- 2-Acyl-sn-glycero-3-phosphoglycerol (n-C14:0) [periplasm] → 2-Acyl-sn-glycero-3-phosphoglycerol (n-C14:0) [cytoplasm]. 2-Acyl-sn-glycero-3-phosphoglycerol (n-C14:0) transporter via facilitated diffusion (periplasm), encoded by ECD_02683.
- 2-Acyl-sn-glycero-3-phosphoglycerol (n-C14:1) [periplasm] → 2-Acyl-sn-glycero-3-phosphoglycerol (n-C14:1) [cytoplasm]. 2-Acyl-sn-glycero-3-phosphoglycerol (n-C14:1) transporter via facilitated diffusion (periplasm), encoded by ECD_02683.
- 2-Acyl-sn-glycero-3-phosphoglycerol (n-C16:0) [periplasm] → 2-Acyl-sn-glycero-3-phosphoglycerol (n-C16:0) [cytoplasm]. 2-Acyl-sn-glycero-3-phosphoglycerol (n-C16:0) transporter via facilitated diffusion (periplasm), encoded by ECD_02683.
- 2-Acyl-sn-glycero-3-phosphoglycerol (n-C16:1) [periplasm] → 2-Acyl-sn-glycero-3-phosphoglycerol (n-C16:1) [cytoplasm]. 2-Acyl-sn-glycero-3-phosphoglycerol (n-C16:1) transporter via facilitated diffusion (periplasm), encoded by ECD_02683.
- 2-Acyl-sn-glycero-3-phosphoglycerol (n-C18:0) [periplasm] → 2-Acyl-sn-glycero-3-phosphoglycerol (n-C18:0) [cytoplasm]. 2-Acyl-sn-glycero-3-phosphoglycerol (n-C18:0) transporter via facilitated diffusion (periplasm), encoded by ECD_02683.
- 2-Acyl-sn-glycero-3-phosphoglycerol (n-C18:1) [periplasm] → 2-Acyl-sn-glycero-3-phosphoglycerol (n-C18:1) [cytoplasm]. 2-Acyl-sn-glycero-3-phosphoglycerol (n-C18:1) transporter via facilitated diffusion (periplasm), encoded by ECD_02683.
- 3-Hydroxypropanoate [cytoplasm] + H+ [cytoplasm] → 3-Hydroxypropanoate [periplasm] + H+ [periplasm]. 3-hydroxypropionate transport via proton symport (periplasm), no gene assigned.
- 4-Hydroxy-L-threonine [periplasm] + H+ [periplasm] ⇌ 4-Hydroxy-L-threonine [cytoplasm] + H+ [cytoplasm]. 4-hydroxy-L-threonine transport, encoded by ECBD_0624.
- 5-Dehydro-D-gluconate [periplasm] + H+ [periplasm] ⇌ 5-Dehydro-D-gluconate [cytoplasm] + H+ [cytoplasm]. 5-Dehydro-D-gluconate transport via proton symport, reversible (periplasm), encoded by ECD_04131.
- 5-Methylthio-D-ribose [cytoplasm] + H+ [cytoplasm] → 5-Methylthio-D-ribose [periplasm] + H+ [periplasm]. 5-Methylthio-D-ribose transport via proton symport (periplasm), no gene assigned.
- Acetoacetate [periplasm] + H+ [periplasm] ⇌ Acetoacetate [cytoplasm] + H+ [cytoplasm]. acetoacetate transport via proton symport  (periplasm), encoded by ECD_02150.
- Acetaldehyde [periplasm] ⇌ Acetaldehyde [cytoplasm]. acetaldehyde reversible transport (periplasm), spontaneous (no gene).
- N-Acetyl-D-galactosamine [periplasm] + Phosphoenolpyruvate [cytoplasm] → N Acetyl D galactosamine 6 phosphate [cytoplasm] + Pyruvate [cytoplasm]. N-Acetyl-D-galactosamine transport via PEP:Pyr PTS  (periplasm), encoded by ECBD_0609 and ECBD_0608 and ECBD_0607 and ECBD_0606 and ECBD_0605.
- H+ [periplasm] + Pyruvate [periplasm] ⇌ H+ [cytoplasm] + Pyruvate [cytoplasm]. pyruvate reversible transport via proton symport (periplasm), no gene assigned.
- N-Acetyl-D-glucosamine [periplasm] + Phosphoenolpyruvate [cytoplasm] → N-Acetyl-D-glucosamine 6-phosphate [cytoplasm] + Pyruvate [cytoplasm]. N-Acetyl-D-glucosamine transport via PEP:Pyr PTS  (periplasm), encoded by (ECD_02317 and ECD_01097 and ECD_02315 and ECD_02316) or (ECD_00636 and ECD_02315 and ECD_02316).
- N-Acetyl-D-mannosamine [periplasm] + Phosphoenolpyruvate [cytoplasm] → N-Acetyl-D-mannosamine 6-phosphate [cytoplasm] + Pyruvate [cytoplasm]. N-acetyl-D-mannosamine transport via PTS  (periplasm), encoded by ECD_01787 and ECD_01788 and ECD_01789 and ECD_02315 and ECD_02316.
- N-Acetylmuramate [periplasm] + Phosphoenolpyruvate [cytoplasm] → N-acetylmuramate 6-phosphate [cytoplasm] + Pyruvate [cytoplasm]. N-acetylmuramate transport via PEP:Pyr PTS (periplasm), encoded by ECD_02317 and ECD_02329 and ECD_02315 and ECD_02316.
- N-Acetylneuraminate [periplasm] + H+ [periplasm] → N-Acetylneuraminate [cytoplasm] + H+ [cytoplasm]. N-acetylneuraminate proton symport (periplasm), encoded by ECD_03084.
- O-Acetyl-L-serine [cytoplasm] → O-Acetyl-L-serine [periplasm]. O-Acetyl-L-serine export via facilitated transport, encoded by ECD_02472 or ECD_01492.
- Acetate [periplasm] + H+ [periplasm] ⇌ Acetate [cytoplasm] + H+ [cytoplasm]. acetate reversible transport via proton symport (periplasm), no gene assigned.
- Acetate [periplasm] + Sodium [periplasm] → Acetate [cytoplasm] + Sodium [cytoplasm]. Na+/Acetate symport (periplasm), encoded by ECD_03939.
- Adenine [periplasm] + H+ [periplasm] ⇌ Adenine [cytoplasm] + H+ [cytoplasm]. adenine transport via proton symport (reversible) (periplasm), encoded by ECD_03512 or ECD_03548.
- Adenosine [periplasm] + H+ [periplasm] → Adenosine [cytoplasm] + H+ [cytoplasm]. adenosine transport in via proton symport (periplasm), encoded by ECD_02794 or ECD_02302.
- Adenosylcobalamin [periplasm] + ATP [cytoplasm] + H2O [cytoplasm] → Adenosylcobalamin [cytoplasm] + ADP [cytoplasm] + H+ [cytoplasm] + Phosphate [cytoplasm]. Adenosylcobalamin transport via ABC system (periplasm), encoded by ECD_01680 and ECD_01678 and ECD_00157.
- 2-Oxoglutarate [periplasm] + H+ [periplasm] ⇌ 2-Oxoglutarate [cytoplasm] + H+ [cytoplasm]. 2-oxoglutarate reversible transport via symport (periplasm), encoded by ECD_02481.
- D-Alanyl-D-alanine [periplasm] + ATP [cytoplasm] + H2O [cytoplasm] → ADP [cytoplasm] + D-Alanyl-D-alanine [cytoplasm] + H+ [cytoplasm] + Phosphate [cytoplasm]. D-alanyl-D-alanine (DalaDala) transport via ABC system (periplasm), encoded by (ECD_01445 and ECD_01444 and ECD_01443 and ECD_01442 and ECD_01441) or (ECD_03395 and ECD_03394 and ECD_03393 and ECD_03392 and ECD_03391).
- L-Alanine [periplasm] + ATP [cytoplasm] + H2O [cytoplasm] → ADP [cytoplasm] + L-Alanine [cytoplasm] + H+ [cytoplasm] + Phosphate [cytoplasm]. L-alanine transport via ABC system (periplasm), encoded by ECD_03303 and ECD_03304 and ECD_03306 and ECD_03309 and ECD_03305.
- L-Alanine [periplasm] + H+ [periplasm] ⇌ L-Alanine [cytoplasm] + H+ [cytoplasm]. L-alanine reversible transport via proton symport (periplasm), no gene assigned.
- L-Alanine [periplasm] + H+ [periplasm] → L-Alanine [cytoplasm] + H+ [cytoplasm]. L-alanine transport in via proton symport (periplasm), encoded by ECD_04080.
- L-Alanine [periplasm] + Sodium [periplasm] → L-Alanine [cytoplasm] + Sodium [cytoplasm]. L-alanine transport in via sodium symport (periplasm), encoded by ECD_00007.
- Allantoin [periplasm] + H+ [periplasm] ⇌ Allantoin [cytoplasm] + H+ [cytoplasm]. allantoin transport in via proton symport (periplasm), encoded by ECD_00461.
- D-Allose [periplasm] + ATP [cytoplasm] + H2O [cytoplasm] → ADP [cytoplasm] + D-Allose [cytoplasm] + H+ [cytoplasm] + Phosphate [cytoplasm]. D-allose transport via ABC system (periplasm), encoded by ECD_03959 and ECD_03960 and ECD_03958.
- Aerobactin [periplasm] + ATP [cytoplasm] + H2O [cytoplasm] → ADP [cytoplasm] + Aerobactin [cytoplasm] + H+ [cytoplasm] + Phosphate [cytoplasm]. aerobactin transport via ABC system (periplasm), encoded by ECD_00152 and ECD_00150 and ECD_00151.
- Arbutin [periplasm] + Phosphoenolpyruvate [cytoplasm] → Arbutin 6-phosphate [cytoplasm] + Pyruvate [cytoplasm]. arbutin transport via PEP:Pyr PTS (periplasm), encoded by (ECD_03606 and ECD_02315 and ECD_02316) or (ECD_02565 and ECD_02315 and ECD_02316).
- L-Ascorbate [periplasm] + Phosphoenolpyruvate [cytoplasm] → L-ascorbate-6-phosphate [cytoplasm] + Pyruvate [cytoplasm]. L-ascorbate transport via PEP:Pyr PTS (periplasm), encoded by ECD_02315 and ECD_02316 and ECD_04062 and ECD_04061 and ECD_04060.
- L-Asparagine [periplasm] + ATP [cytoplasm] + H2O [cytoplasm] → ADP [cytoplasm] + L-Asparagine [cytoplasm] + H+ [cytoplasm] + Phosphate [cytoplasm]. L-asparagine transport via ABC system (periplasm), no gene assigned.
- L-Asparagine [periplasm] + H+ [periplasm] ⇌ L-Asparagine [cytoplasm] + H+ [cytoplasm]. L-asparagine reversible transport via proton symport (periplasm), encoded by ECD_01410.
- arsenite [cytoplasm] + ATP [cytoplasm] + H2O [cytoplasm] → ADP [cytoplasm] + arsenite [periplasm] + H+ [cytoplasm] + Phosphate [cytoplasm]. arsenite efflux via ATP hydrolysis (periplasm) (EC 3.6.3.16), encoded by ECD_03351.
- L-Aspartate [periplasm] + 2 H+ [periplasm] → L-Aspartate [cytoplasm] + 2 H+ [cytoplasm]. Aspartate transport via proton symport (2 H) (periplasm), encoded by ECD_03376.
- L-Aspartate [periplasm] + H+ [periplasm] ⇌ L-Aspartate [cytoplasm] + H+ [cytoplasm]. L-aspartate transport in via proton symport (periplasm) reversible, no gene assigned.
- L-Aspartate [periplasm] + 3 H+ [periplasm] → L-Aspartate [cytoplasm] + 3 H+ [cytoplasm]. L-asparate transport via proton symport (3 H) (periplasm), encoded by ECD_04008 or ECD_03994.
- L-Aspartate [periplasm] + H+ [periplasm] → L-Aspartate [cytoplasm] + H+ [cytoplasm]. L-aspartate transport in via proton symport (periplasm), encoded by ECD_03949.
- beta-Alanine [periplasm] + H+ [periplasm] → beta-Alanine [cytoplasm] + H+ [cytoplasm]. beta-alanine transport in via proton symport (periplasm), encoded by ECD_04080.
- Biotin [periplasm] + H+ [periplasm] → Biotin [cytoplasm] + H+ [cytoplasm]. Biotin transport via proton symport (periplasm), no gene assigned.
- ATP [cytoplasm] + butanesulfonate [periplasm] + H2O [cytoplasm] → ADP [cytoplasm] + butanesulfonate [cytoplasm] + H+ [cytoplasm] + Phosphate [cytoplasm]. butanesulfonate transport via ABC system (periplasm), encoded by (ECD_00940 and ECD_00937 and ECD_00938) or (ECD_00315 and ECD_00316 and ECD_00317).
- Butyrate (n-C4:0) [periplasm] + H+ [periplasm] ⇌ Butyrate (n-C4:0) [cytoplasm] + H+ [cytoplasm]. Butyrate transport via proton symport, reversible (periplasm), encoded by ECD_02150.
- ATP [cytoplasm] + Cobinamide [periplasm] + H2O [cytoplasm] → ADP [cytoplasm] + Cobinamide [cytoplasm] + H+ [cytoplasm] + Phosphate [cytoplasm]. Cobinamide transport via ABC system (uptake, periplasm) (EC 3.6.3.33), encoded by ECD_01680 and ECD_01678 and ECD_00157.
- ATP [cytoplasm] + Cob(I)alamin [periplasm] + H2O [cytoplasm] → ADP [cytoplasm] + Cob(I)alamin [cytoplasm] + H+ [cytoplasm] + Phosphate [cytoplasm]. Cob(1)alamin transport via ABC system (periplasm) (EC 3.6.3.33), encoded by ECD_01680 and ECD_01678 and ECD_00157.
- ATP [cytoplasm] + Cys-Gly [periplasm] + H2O [cytoplasm] → ADP [cytoplasm] + Cys-Gly [cytoplasm] + H+ [cytoplasm] + Phosphate [cytoplasm]. L-Cysteinylglycine (Cys-Gly) transport via ABC system (periplasm), encoded by ECD_03395 and ECD_03394 and ECD_03393 and ECD_03392 and ECD_03391.
- ATP [cytoplasm] + Choline [periplasm] + H2O [cytoplasm] → ADP [cytoplasm] + Choline [cytoplasm] + H+ [cytoplasm] + Phosphate [cytoplasm]. choline transport via ABC system (periplasm), encoded by ECD_02058 and ECD_02059 and ECD_02060 and ECD_02061.
- Choline [periplasm] + H+ [periplasm] → Choline [cytoplasm] + H+ [cytoplasm]. choline transport via proton symport (periplasm), encoded by ECD_00270 or ECD_01771.
- N,N'-diacetylchitobiose [periplasm] + Phosphoenolpyruvate [cytoplasm] → diacetylchitobiose-6-phosphate [cytoplasm] + Pyruvate [cytoplasm]. chitobiose transport via PEP:Pyr PTS (periplasm), encoded by ECD_02316.
- CO2 [periplasm] ⇌ CO2 [cytoplasm]. CO2 transporter via diffusion (periplasm), spontaneous (no gene).
- ATP [cytoplasm] + coprogen [periplasm] + H2O [cytoplasm] → ADP [cytoplasm] + coprogen [cytoplasm] + H+ [cytoplasm] + Phosphate [cytoplasm]. coprogen transport via ABC system (periplasm), encoded by ECD_00152 and ECD_00150 and ECD_00151.
- ATP [cytoplasm] + L-Carnitine [periplasm] + H2O [cytoplasm] → ADP [cytoplasm] + L-Carnitine [cytoplasm] + H+ [cytoplasm] + Phosphate [cytoplasm]. L-carnitine transport via ABC system (periplasm), encoded by ECD_02533 and ECD_02534 and ECD_02535.
- L-Carnitine [periplasm] + H+ [periplasm] ⇌ L-Carnitine [cytoplasm] + H+ [cytoplasm]. L-carnitine outward transport (H+ antiport), encoded by ECD_03982.
- L-Carnitine [periplasm] + gamma-butyrobetaine [cytoplasm] → L-Carnitine [cytoplasm] + gamma-butyrobetaine [periplasm]. Carnitine/butyrobetaine antiporter (periplasm), encoded by ECD_00044.
- Cytosine [periplasm] + H+ [periplasm] → Cytosine [cytoplasm] + H+ [cytoplasm]. cytosine transport in via proton symport (periplasm), encoded by ECD_00290.
- ATP [cytoplasm] + crotonobetaine [periplasm] + H2O [cytoplasm] → ADP [cytoplasm] + crotonobetaine [cytoplasm] + H+ [cytoplasm] + Phosphate [cytoplasm]. crotonobetaine transport via ABC system (periplasm), encoded by ECD_02533 and ECD_02534 and ECD_02535.
- crotonobetaine [periplasm] + H+ [periplasm] ⇌ crotonobetaine [cytoplasm] + H+ [cytoplasm]. cronobetaine outward transport (H+ antiport), encoded by ECD_03982.
- Cyanate [periplasm] + H+ [periplasm] → Cyanate [cytoplasm] + H+ [cytoplasm]. Cyanate transport via proton symport (periplasm), encoded by ECD_00295.
- ATP [cytoplasm] + D-Cysteine [periplasm] + H2O [cytoplasm] → ADP [cytoplasm] + D-Cysteine [cytoplasm] + H+ [cytoplasm] + Phosphate [cytoplasm]. D-cysteine uptake via ABC system (periplasm), no gene assigned.
- Cytidine [periplasm] + H+ [periplasm] → Cytidine [cytoplasm] + H+ [cytoplasm]. cytidine transport in via proton symport (periplasm), encoded by ECD_02302 or ECD_02794.
- H+ [periplasm] + D-Lactate [periplasm] ⇌ H+ [cytoplasm] + D-Lactate [cytoplasm]. D-lactate transport via proton symport (periplasm), encoded by ECD_03461 or glcA.
- Deoxyadenosine [periplasm] + H+ [periplasm] → Deoxyadenosine [cytoplasm] + H+ [cytoplasm]. deoxyadenosine transport in via proton symport (periplasm), encoded by ECD_02794 or ECD_02302.
- D-Alanine [periplasm] + H+ [periplasm] → D-Alanine [cytoplasm] + H+ [cytoplasm]. D-alanine transport in via proton symport (periplasm), encoded by ECD_04080.
- meso-2,6-Diaminoheptanedioate [periplasm] + ATP [cytoplasm] + H2O [cytoplasm] → meso-2,6-Diaminoheptanedioate [cytoplasm] + ADP [cytoplasm] + H+ [cytoplasm] + Phosphate [cytoplasm]. M-diaminopimelic acid ABC transport (periplasm), no gene assigned.
- Deoxycytidine [periplasm] + H+ [periplasm] → Deoxycytidine [cytoplasm] + H+ [cytoplasm]. deoxycytidine transport in via proton symport (periplasm), encoded by ECD_02302 or ECD_02794.
- 2-Dehydro-3-deoxy-D-gluconate [periplasm] + H+ [periplasm] ⇌ 2-Dehydro-3-deoxy-D-gluconate [cytoplasm] + H+ [cytoplasm]. 2-dehydro-3-deoxy-D-gluconate transport via proton symport, reversible (periplasm), encoded by ECD_03795.
- Deoxyguanosine [periplasm] + H+ [periplasm] → Deoxyguanosine [cytoplasm] + H+ [cytoplasm]. deoxyguanosine transport in via proton symport (periplasm), encoded by ECD_02794.
- Dihydroxyacetone [periplasm] ⇌ Dihydroxyacetone [cytoplasm]. Dihydroxyacetone transport via facilitated diffusion (periplasm), no gene assigned.
- Deoxyinosine [periplasm] + H+ [periplasm] → Deoxyinosine [cytoplasm] + H+ [cytoplasm]. deoxyinosine transport in via proton symport (periplasm), encoded by ECD_02794.
- Dimethyl sulfoxide [periplasm] ⇌ Dimethyl sulfoxide [cytoplasm]. Dimethyl sulfoxide transport via diffusion (periplasm), spontaneous (no gene).
- H+ [periplasm] + D-Serine [periplasm] → H+ [cytoplasm] + D-Serine [cytoplasm]. D-serine transport in via proton symport (periplasm), encoded by ECD_04080.
- Deoxyuridine [periplasm] + H+ [periplasm] → Deoxyuridine [cytoplasm] + H+ [cytoplasm]. deoxyuridine transport in via proton symport (periplasm), encoded by ECD_02794 or ECD_02302.
- 1-deoxy-D-xylulose [periplasm] + H+ [periplasm] → 1-deoxy-D-xylulose [cytoplasm] + H+ [cytoplasm]. 1-deoxy-d-xyluose transport, no gene assigned.
- Ethanolamine [periplasm] + H+ [periplasm] → Ethanolamine [cytoplasm] + H+ [cytoplasm]. ethanolamine transport in via proton symport, no gene assigned.
- ATP [cytoplasm] + ethanesulfonate [periplasm] + H2O [cytoplasm] → ADP [cytoplasm] + ethanesulfonate [cytoplasm] + H+ [cytoplasm] + Phosphate [cytoplasm]. ethanesulfonate transport via ABC system (periplasm), encoded by ECD_00940 and ECD_00937 and ECD_00938.
- Ethanol [periplasm] ⇌ Ethanol [cytoplasm]. ethanol reversible transport via diffusion (periplasm), spontaneous (no gene).
- D-Fructose 6-phosphate [periplasm] + 2 Phosphate [cytoplasm] → D-Fructose 6-phosphate [cytoplasm] + 2 Phosphate [periplasm]. Fructose-6-phosphate transport via phosphate antiport (periplasm), encoded by ECD_03550.
- Formaldehyde [periplasm] ⇌ Formaldehyde [cytoplasm]. formaldehyde transport via diffusion (periplasm), spontaneous (no gene).
- Enterochelin [cytoplasm] + H+ [periplasm] → Enterochelin [periplasm] + H+ [cytoplasm]. enterochelin transport (secretion), encoded by ECD_00558.
- fructoselysine [periplasm] + H+ [periplasm] → fructoselysine [cytoplasm] + H+ [cytoplasm]. Fructoselysine transport via proton symport (periplasm), encoded by ECD_03221.
- D-Fructuronate [periplasm] + H+ [periplasm] ⇌ D-Fructuronate [cytoplasm] + H+ [cytoplasm]. D-fructuronate transport via proton symport, reversible (periplasm), encoded by ECD_04190.
- D-Fructose [periplasm] + Phosphoenolpyruvate [cytoplasm] → D-Fructose 6-phosphate [cytoplasm] + Pyruvate [cytoplasm]. Fructose transport via PEP:Pyr PTS (f6p generating) (periplasm), encoded by ECD_01787 and ECD_01788 and ECD_01789 and ECD_02315 and ECD_02316.
- D-Fructose [periplasm] + Phosphoenolpyruvate [cytoplasm] → D-Fructose 1-phosphate [cytoplasm] + Pyruvate [cytoplasm]. D-fructose transport via PEP:Pyr PTS (periplasm), encoded by ECD_02096 and ECD_02098 and ECD_02315 and ECD_02316.
- Fumarate [periplasm] + 2 H+ [periplasm] → Fumarate [cytoplasm] + 2 H+ [cytoplasm]. Fumarate transport via proton symport (2 H) (periplasm), encoded by ECD_03376.
- Fumarate [periplasm] + 3 H+ [periplasm] → Fumarate [cytoplasm] + 3 H+ [cytoplasm]. Fumarate transport via proton symport (3 H) (periplasm), encoded by ECD_04008 or ECD_03994 or ECD_00591.
- ATP [cytoplasm] + sn-Glycero-3-phosphocholine [periplasm] + H2O [cytoplasm] → ADP [cytoplasm] + sn-Glycero-3-phosphocholine [cytoplasm] + H+ [cytoplasm] + Phosphate [cytoplasm]. sn-glycerol-3-phosphocholine transport via ABC system (periplasm), encoded by ECD_03301 and ECD_03302 and ECD_03299 and ECD_03300.
- ATP [cytoplasm] + sn-Glycero-3-phosphoethanolamine [periplasm] + H2O [cytoplasm] → ADP [cytoplasm] + sn-Glycero-3-phosphoethanolamine [cytoplasm] + H+ [cytoplasm] + Phosphate [cytoplasm]. sn-glycerol-3-phosphoethanolamine transport via ABC system (periplasm), encoded by ECD_03301 and ECD_03302 and ECD_03299 and ECD_03300.
- ATP [cytoplasm] + Glycerophosphoglycerol [periplasm] + H2O [cytoplasm] → ADP [cytoplasm] + Glycerophosphoglycerol [cytoplasm] + H+ [cytoplasm] + Phosphate [cytoplasm]. sn-glycerol-3-phosphoglycerol transport via ABC system (periplasm), encoded by ECD_03301 and ECD_03302 and ECD_03299 and ECD_03300.
- ATP [cytoplasm] + sn-Glycero-3-phospho-1-inositol [periplasm] + H2O [cytoplasm] → ADP [cytoplasm] + sn-Glycero-3-phospho-1-inositol [cytoplasm] + H+ [cytoplasm] + Phosphate [cytoplasm]. sn-glycerol-3-phosphoethanolamine transport via ABC system (periplasm), encoded by ECD_03301 and ECD_03302 and ECD_03299 and ECD_03300.
- ATP [cytoplasm] + Glycerophosphoserine [periplasm] + H2O [cytoplasm] → ADP [cytoplasm] + Glycerophosphoserine [cytoplasm] + H+ [cytoplasm] + Phosphate [cytoplasm]. sn-glycerol-3-phosphoserine transport via ABC system (periplasm), encoded by ECD_03301 and ECD_03302 and ECD_03299 and ECD_03300.
- D-Glucose 6-phosphate [periplasm] + 2 Phosphate [cytoplasm] → D-Glucose 6-phosphate [cytoplasm] + 2 Phosphate [periplasm]. Glucose-6-phosphate transport via phosphate antiport (periplasm), encoded by ECD_03550.
- L-Galactonate [periplasm] + H+ [periplasm] → L-Galactonate [cytoplasm] + H+ [cytoplasm]. L-galactonate transport via proton symport (periplasm), encoded by ECD_04233.
- D-Galactonate [periplasm] + H+ [periplasm] → D-Galactonate [cytoplasm] + H+ [cytoplasm]. D-galactonate transport via proton symport (periplasm), encoded by ECD_03574.
- D-Galactarate [periplasm] + H+ [periplasm] ⇌ D-Galactarate [cytoplasm] + H+ [cytoplasm]. D-galactarte transport via proton symport, reversible (periplasm), encoded by ECD_02634 or ECD_02992.
- Galactitol [periplasm] + Phosphoenolpyruvate [cytoplasm] → Galactitol 1-phosphate [cytoplasm] + Pyruvate [cytoplasm]. Galactitol transport via PEP:Pyr PTS (periplasm), encoded by ECD_02020 and ECD_02019 and ECD_02018 and ECD_02315 and ECD_02316.
- D-Galacturonate [periplasm] + H+ [periplasm] ⇌ D-Galacturonate [cytoplasm] + H+ [cytoplasm]. D-galacturonate transport via proton symport, reversible (periplasm), encoded by ECD_02962.
- ATP [cytoplasm] + D-Galactose [periplasm] + H2O [cytoplasm] → ADP [cytoplasm] + D-Galactose [cytoplasm] + H+ [cytoplasm] + Phosphate [cytoplasm]. D-galactose transport via ABC system (periplasm) (EC 3.6.3.17), encoded by ECD_04099 and ECD_04096 and ECD_04097 and ECD_04098.
- D-Galactose [periplasm] + H+ [periplasm] → D-Galactose [cytoplasm] + H+ [cytoplasm]. D-galactose transport in via proton symport (periplasm), encoded by ECD_02773.
- D-Glucosamine 6-phosphate [periplasm] + 2 Phosphate [cytoplasm] → D-Glucosamine 6-phosphate [cytoplasm] + 2 Phosphate [periplasm]. D-Glucosamine 6-phosphate transport via phosphate antiport (periplasm), encoded by ECD_03550.
- D-Glucosamine [periplasm] + Phosphoenolpyruvate [cytoplasm] → D-Glucosamine 6-phosphate [cytoplasm] + Pyruvate [cytoplasm]. D-glucosamine transport via PEP:Pyr PTS (periplasm), encoded by ECD_01787 and ECD_01788 and ECD_01789 and ECD_02315 and ECD_02316.
- D-Gluconate [periplasm] + H+ [periplasm] ⇌ D-Gluconate [cytoplasm] + H+ [cytoplasm]. D-gluconate transport via proton symport, reversible (periplasm), encoded by ECD_04190 or ECD_03287 or ECD_03267 or ECD_04131.
- D-Glucarate [periplasm] + H+ [periplasm] ⇌ D-Glucarate [cytoplasm] + H+ [cytoplasm]. D-glucarate transport via proton symport, reversible (periplasm), encoded by ECD_02992 or ECD_02634.
- D-Glucuronate [periplasm] + H+ [periplasm] ⇌ D-Glucuronate [cytoplasm] + H+ [cytoplasm]. D-glucuronate transport via proton symport, reversible (periplasm), encoded by ECD_03795 or ECD_02962.
- D-Glucose [periplasm] + Phosphoenolpyruvate [cytoplasm] → D-Glucose 6-phosphate [cytoplasm] + Pyruvate [cytoplasm]. D-glucose transport via PEP:Pyr PTS (periplasm), encoded by (ECD_02317 and ECD_01590 and ECD_02315 and ECD_02316) or (ECD_02317 and ECD_01097 and ECD_02315 and ECD_02316) or (ECD_01787 and ECD_01788 and ECD_01789 and ECD_02315 and ECD_02316).
- D-Glucose [periplasm] + H+ [periplasm] → D-Glucose [cytoplasm] + H+ [cytoplasm]. D-glucose transport in via proton symport (periplasm), encoded by ECD_02773.
- ATP [cytoplasm] + L-Glutamine [periplasm] + H2O [cytoplasm] → ADP [cytoplasm] + L-Glutamine [cytoplasm] + H+ [cytoplasm] + Phosphate [cytoplasm]. L-glutamine transport via ABC system (periplasm) (EC 3.6.3.21), encoded by ECD_00778 and ECD_00777 and ECD_00776.
- L-Glutamate [periplasm] + H+ [periplasm] ⇌ L-Glutamate [cytoplasm] + H+ [cytoplasm]. L-glutamate transport via proton symport, reversible (periplasm), encoded by ECD_03949.
- 4-Aminobutanoate [cytoplasm] + L-Glutamate [periplasm] ⇌ 4-Aminobutanoate [periplasm] + L-Glutamate [cytoplasm]. 4-aminobutyrate/glutamate antiport (periplasm), encoded by ECD_01450.
- 4-Aminobutanoate [periplasm] + H+ [periplasm] → 4-Aminobutanoate [cytoplasm] + H+ [cytoplasm]. 4-aminobutyrate transport in via proton symport (periplasm), encoded by ECD_02519.
- L-Glutamate [periplasm] + Sodium [periplasm] → L-Glutamate [cytoplasm] + Sodium [cytoplasm]. Na+/glutamate symport (periplasm), encoded by ECD_03511.
- D-Glyceraldehyde [periplasm] ⇌ D-Glyceraldehyde [cytoplasm]. Glyceraldehyde facilitated diffusion (periplasm), encoded by ECD_03812.
- ATP [cytoplasm] + Glycine betaine [periplasm] + H2O [cytoplasm] → ADP [cytoplasm] + Glycine betaine [cytoplasm] + H+ [cytoplasm] + Phosphate [cytoplasm]. Glycine betaine transport via ABC system (periplasm), encoded by ECD_02058 and ECD_02059 and ECD_02060 and ECD_02061.
- Glycine betaine [periplasm] + H+ [periplasm] → Glycine betaine [cytoplasm] + H+ [cytoplasm]. Glycine betaine transport via proton symport (periplasm), encoded by ECD_01771 or ECD_03982.
- ATP [cytoplasm] + Glycerol 2-phosphate [periplasm] + H2O [cytoplasm] → ADP [cytoplasm] + Glycerol 2-phosphate [cytoplasm] + H+ [cytoplasm] + Phosphate [cytoplasm]. sn-Glycerol 2-phosphate transport via ABC system (periplasm), encoded by ECD_03301 and ECD_03302 and ECD_03299 and ECD_03300.
- ATP [cytoplasm] + Glycerol 3-phosphate [periplasm] + H2O [cytoplasm] → ADP [cytoplasm] + Glycerol 3-phosphate [cytoplasm] + H+ [cytoplasm] + Phosphate [cytoplasm]. sn-Glycerol 3-phosphate transport via ABC system (periplasm) (EC 3.6.3.20), encoded by ECD_03301 and ECD_03302 and ECD_03299 and ECD_03300.
- Glycerol 3-phosphate [periplasm] + Phosphate [cytoplasm] → Glycerol 3-phosphate [cytoplasm] + Phosphate [periplasm]. Glycerol-3-phosphate : phosphate antiporter (periplasm), encoded by ECD_02166.
- (R)-Glycerate [periplasm] + H+ [periplasm] ⇌ (R)-Glycerate [cytoplasm] + H+ [cytoplasm]. D-glycerate transport via proton symport, reversible (periplasm), encoded by ECD_02634 or ECD_02992.
- Glycolate [periplasm] + H+ [periplasm] ⇌ Glycolate [cytoplasm] + H+ [cytoplasm]. glycolate transport via proton symport, reversible (periplasm), encoded by ECD_03461 or glcA.
- Glycolate [periplasm] + Sodium [periplasm] → Glycolate [cytoplasm] + Sodium [cytoplasm]. glycolate transport via sodium symport (periplasm), encoded by ECD_03939.
- Glycerol [cytoplasm] ⇌ Glycerol [periplasm]. glycerol transport via channel (periplasm), encoded by ECD_03812 (can also be spontaneous).
- Glycine [periplasm] + H+ [periplasm] → Glycine [cytoplasm] + H+ [cytoplasm]. glycine transport in via proton symport (periplasm), encoded by ECD_04080 or ECD_01771.
- Glycine [periplasm] + H+ [periplasm] ⇌ Glycine [cytoplasm] + H+ [cytoplasm]. glycine reversible transport via proton symport (periplasm), no gene assigned.
- Glycine [periplasm] + Sodium [periplasm] → Glycine [cytoplasm] + Sodium [cytoplasm]. glycine transport in via sodium symport (periplasm), encoded by ECD_00007.
- Guanosine [periplasm] + H+ [periplasm] → Guanosine [cytoplasm] + H+ [cytoplasm]. guanosine transport in via proton symport (periplasm), encoded by ECD_02794.
- Guanine [periplasm] + H+ [periplasm] → Guanine [cytoplasm] + H+ [cytoplasm]. guanine transport in via proton symport (periplasm), encoded by ECD_03512.
- Guanine [periplasm] ⇌ Guanine [cytoplasm]. Guanine transport via diffusion (periplasm), no gene assigned.
- H2O [periplasm] ⇌ H2O [cytoplasm]. H2O transport via diffusion (periplasm), encoded by ECD_00880 (can also be spontaneous).
- Hydrogen sulfide [cytoplasm] → Hydrogen sulfide [periplasm]. h2s transport (periplasm), spontaneous (no gene).
- H2 [periplasm] ⇌ H2 [cytoplasm]. hydrogen transport diffusion (periplasm), spontaneous (no gene).
- 3-hydroxycinnamic acid [periplasm] + H+ [periplasm] ⇌ 3-hydroxycinnamic acid [cytoplasm] + H+ [cytoplasm]. 3-hydroxycinnamic acid transport via proton symport, reversible (periplasm), encoded by ECD_00307.
- H+ [periplasm] + Hexanoate (n-C6:0) [periplasm] ⇌ H+ [cytoplasm] + Hexanoate (n-C6:0) [cytoplasm]. hexanoate transport via proton symport, reversible (periplasm), encoded by ECD_02150.
- ATP [cytoplasm] + H2O [cytoplasm] + L-Histidine [periplasm] → ADP [cytoplasm] + H+ [cytoplasm] + L-Histidine [cytoplasm] + Phosphate [cytoplasm]. L-histidine transport via ABC system (periplasm) (EC 3.6.3.21), encoded by ECD_02234 and ECD_02232 and ECD_02231 and ECD_02233.
- H+ [periplasm] + L-Histidine [periplasm] ⇌ H+ [cytoplasm] + L-Histidine [cytoplasm]. L-histidine reversible transport via proton symport (periplasm), encoded by ECD_00111.
- H+ [periplasm] + L-Homoserine [cytoplasm] → H+ [cytoplasm] + L-Homoserine [periplasm]. L-homoserineserine efflux via proton symport, encoded by ECD_00780 or ECD_03703.
- 3-(3-hydroxy-phenyl)propionate [periplasm] + H+ [periplasm] ⇌ 3-(3-hydroxy-phenyl)propionate [cytoplasm] + H+ [cytoplasm]. 3-(3-hydroxyphenyl)propionate transport via proton symport, reversible (periplasm), encoded by ECD_00307.
- Hypoxanthine [periplasm] ⇌ Hypoxanthine [cytoplasm]. Hypoxanthine transport (periplasm), no gene assigned.
- H+ [periplasm] + L-Idonate [periplasm] ⇌ H+ [cytoplasm] + L-Idonate [cytoplasm]. L-idonate transport via proton symport, reversible (periplasm) (EC 3.6.3), encoded by ECD_04131.
- ATP [cytoplasm] + H2O [cytoplasm] + L-Isoleucine [periplasm] → ADP [cytoplasm] + H+ [cytoplasm] + L-Isoleucine [cytoplasm] + Phosphate [cytoplasm]. L-isoleucine transport via ABC system (periplasm), encoded by ECD_03303 and ECD_03304 and ECD_03306 and ECD_03309 and ECD_03305.
- H+ [periplasm] + L-Isoleucine [periplasm] ⇌ H+ [cytoplasm] + L-Isoleucine [cytoplasm]. L-isoleucine reversible transport via proton symport (periplasm), encoded by ECD_00349.
- H+ [periplasm] + Indole [periplasm] ⇌ H+ [cytoplasm] + Indole [cytoplasm]. Indole transport via proton symport, reversible (periplasm), encoded by ECD_03028.

Subsystem: Transport, Inner Membrane